One subsystem of output_orthofinder_from_ec042 (PaulineGHG/aucomana), a genome-scale metabolic model of an organism or community that the file does not name: 3 reactions and 3 genes.

- (7R,8S)-8-amino-7-(carboxyamino)nonanoate + ATP -> dethiobiotin + phosphate + ADP + H+ in the cytosol. putative dethiobiotin synthetase, encoded by (c1984) or (c0858).
- S-adenosyl-L-methionine + a sulfurated + dethiobiotin + 2 a reduced [2Fe-2S] ferredoxin + H+ -> an unsulfurated + 4,5-secobiotin + 5'-deoxyadenosine + L-methionine + 2 an oxidized [2Fe-2S] ferredoxin in the cytosol. biotin synthetase, encoded by c0855.
- S-adenosyl-L-methionine + 4,5-secobiotin -> biotin + 5'-deoxyadenosine + L-methionine + H+ in the cytosol. biotin synthetase, encoded by c0855.

Genes: c0855, c1984, c0858

Subsystem: biotin biosynthesis from 8-amino-7-oxononanoate III